# Metabolic pathways - Dysgonomonas sp. HDW5B (part 3 of 6)
KEGG pathway dyh01100
Organism: Dysgonomonas sp. HDW5B (Prokaryotes > Bacteria > Bacteroidota > Dysgonomonas)
Projected from a reference pathway through KEGG orthologs, so not all of it need apply to this organism.
Only part of this genome's gene assignments is listed here.

Proline degradation, proline => glutamate (module M00970, complete in this genome)
3) L-Glutamate 5-semialdehyde <=> L-Glutamate. L-Glutamate 5-semialdehyde + NADP+ + H2O <=> L-Glutamate + NADPH + H+ (R13148, EC 1.2.1.88). Catalysed by RHH-type transcriptional regulator, proline utilization regulon repressor / proline dehydrogenase / delta 1-pyrroline-5-carboxylate dehydrogenase: G7051_15110.

GDP-L-Fuc biosynthesis, GDP-Man => GDP-L-Fuc (module M01016, complete in this genome)
1) GDP-mannose <=> GDP-4-dehydro-6-deoxy-D-mannose. GDP-mannose <=> GDP-4-dehydro-6-deoxy-D-mannose + H2O (R00888, EC 4.2.1.47). Catalysed by GDPmannose 4,6-dehydratase: gmd (G7051_03520).
2) GDP-4-dehydro-6-deoxy-D-mannose <=> GDP-L-fucose. GDP-L-fucose + NADP+ <=> GDP-4-dehydro-6-deoxy-D-mannose + NADPH + H+ (R05692, EC 1.1.1.271). Catalysed by GDP-L-fucose synthase: G7051_03515.

Reductive citrate cycle (Arnon-Buchanan cycle) (module M00173, partly present)
1) Acetyl-CoA <=> Pyruvate. Reaction R01196 (vorB, G7051_16235, G7051_15015, G7051_16230, nifJ), as in the alternative to steps 1-3 of module M00307. Alternatively: Reaction R10866 (nifJ), as in the alternative to steps 1-3 of module M00307.
2) Pyruvate <=> Phosphoenolpyruvate. Reaction R00199 or R00206.
3) Phosphoenolpyruvate <=> Oxaloacetate. Orthophosphate + Oxaloacetate <=> H2O + Phosphoenolpyruvate + CO2 (R00345, EC 4.1.1.31). Catalysed by phosphoenolpyruvate carboxylase: ppc (G7051_10010).
- Alternative to steps 2-3: Pyruvate <=> Oxaloacetate. ATP + Pyruvate + HCO3- <=> ADP + Orthophosphate + Oxaloacetate (R00344, EC 6.4.1.1). Catalysed by pyruvate carboxylase subunit B: G7051_02230.
4) Oxaloacetate <=> (S)-Malate. Reaction R00342 (G7051_14765, mdh), as in step 7 of module M00011.
5) (S)-Malate <=> Fumarate. Reaction R01082 (G7051_13365, fumC), as in step 6 of module M00011.
6) Fumarate <=> Succinate. Reaction R02164 (G7051_08325, G7051_08320), as in step 5 of module M00011.
7) Succinate <=> Succinyl-CoA. Reaction R00405 (sucD, sucC), as in step 4 of module M00011.
8) Succinyl-CoA <=> 2-Oxoglutarate. Reaction R01197 (vorB, G7051_16235, G7051_15015, G7051_16230, G7051_15005, G7051_15020), as in the alternative to steps 1-2 of module M00011.
9) 2-Oxoglutarate <=> Isocitrate. Reaction R00267 (icd), as in step 3 of module M00010.
10) Isocitrate <=> cis-Aconitate. Reaction R01900 (G7051_01840), as in step 2 of module M00010.
11) cis-Aconitate <=> Citrate. Reaction R01325 (G7051_01840), as in step 2 of module M00010.
12) Citrate <=> (3S)-Citryl-CoA. Reaction R01322.
13) (3S)-Citryl-CoA <=> Oxaloacetate + Acetyl-CoA. Reaction R00354.

Pentose phosphate pathway (Pentose phosphate cycle) (module M00004, partly present)
1) beta-D-Glucose 6-phosphate <=> D-Glucono-1,5-lactone 6-phosphate. Reaction R02736 (zwf), as in step 1 of module M00006. Alternatively: Reaction R10907 (zwf), as in step 1 of module M00006.
2) D-Glucono-1,5-lactone 6-phosphate <=> 6-Phospho-D-gluconate. Reaction R02035 (pgl, G7051_17695), as in step 2 of module M00006.
3) 6-Phospho-D-gluconate <=> D-Ribulose 5-phosphate. Reaction R01528 (gnd), as in step 3 of module M00006. Alternatively: Reaction R10221 (gnd), as in step 3 of module M00006.
4) D-Ribulose 5-phosphate <=> D-Xylulose 5-phosphate (R01529, EC 5.1.3.1). Catalysed by ribulose-phosphate 3-epimerase: G7051_05075.
5) From the product of step 3: D-Ribulose 5-phosphate <=> D-Ribose 5-phosphate. D-Ribose 5-phosphate <=> D-Ribulose 5-phosphate (R01056, EC 5.3.1.6). Catalysed by ribose 5-phosphate isomerase B: rpiB (G7051_16755).
6) D-Ribose 5-phosphate + D-Xylulose 5-phosphate <=> Sedoheptulose 7-phosphate + D-Glyceraldehyde 3-phosphate. Sedoheptulose 7-phosphate + D-Glyceraldehyde 3-phosphate <=> D-Ribose 5-phosphate + D-Xylulose 5-phosphate (R01641, EC 2.2.1.1). Catalysed by transketolase: G7051_16750.
7) Sedoheptulose 7-phosphate + D-Glyceraldehyde 3-phosphate <=> D-Erythrose 4-phosphate + D-Fructose 6-phosphate. Reaction R08575.
8) D-Erythrose 4-phosphate + D-Xylulose 5-phosphate <=> D-Fructose 6-phosphate + D-Glyceraldehyde 3-phosphate. D-Fructose 6-phosphate + D-Glyceraldehyde 3-phosphate <=> D-Erythrose 4-phosphate + D-Xylulose 5-phosphate (R01067, EC 2.2.1.1). Catalysed by transketolase: G7051_16750.
9) D-Fructose 6-phosphate <=> alpha-D-Glucose 6-phosphate. Reaction R13199 (G7051_02935), as in step 2 of module M00001.
10) alpha-D-Glucose 6-phosphate <=> beta-D-Glucose 6-phosphate (R02739, EC 5.3.1.9). Catalysed by glucose-6-phosphate isomerase: G7051_02935.

De novo purine biosynthesis, PRPP + glutamine => IMP (module M00048, partly present)
1) 5-Phospho-alpha-D-ribose 1-diphosphate + L-Glutamine <=> 5-Phosphoribosylamine. 5-Phosphoribosylamine + Diphosphate + L-Glutamate <=> L-Glutamine + 5-Phospho-alpha-D-ribose 1-diphosphate + H2O (R01072, EC 2.4.2.14). Catalysed by amidophosphoribosyltransferase: G7051_05990.
2) 5-Phosphoribosylamine <=> 5'-Phosphoribosylglycinamide. ATP + 5-Phosphoribosylamine + Glycine <=> ADP + Orthophosphate + 5'-Phosphoribosylglycinamide (R04144, EC 6.3.4.13). Catalysed by phosphoribosylamine---glycine ligase: purD (G7051_09335).
3) 5'-Phosphoribosylglycinamide <=> 5'-Phosphoribosyl-N-formylglycinamide. 10-Formyltetrahydrofolate + 5'-Phosphoribosylglycinamide <=> Tetrahydrofolate + 5'-Phosphoribosyl-N-formylglycinamide (R04325, EC 2.1.2.2). Catalysed by phosphoribosylglycinamide formyltransferase 1: G7051_09085.
4) 5'-Phosphoribosyl-N-formylglycinamide <=> 2-(Formamido)-N1-(5'-phosphoribosyl)acetamidine. ATP + 5'-Phosphoribosyl-N-formylglycinamide + L-Glutamine + H2O <=> ADP + Orthophosphate + 2-(Formamido)-N1-(5'-phosphoribosyl)acetamidine + L-Glutamate (R04463, EC 6.3.5.3). Catalysed by phosphoribosylformylglycinamidine synthase: purL (G7051_16220).
5) 2-(Formamido)-N1-(5'-phosphoribosyl)acetamidine <=> Aminoimidazole ribotide. ATP + 2-(Formamido)-N1-(5'-phosphoribosyl)acetamidine <=> ADP + Orthophosphate + Aminoimidazole ribotide (R04208, EC 6.3.3.1). Catalysed by phosphoribosylformylglycinamidine cyclo-ligase: G7051_16445.
6) Aminoimidazole ribotide <=> 5-Carboxyamino-1-(5-phospho-D-ribosyl)imidazole. Reaction R07404.
7) 5-Carboxyamino-1-(5-phospho-D-ribosyl)imidazole <=> 1-(5-Phospho-D-ribosyl)-5-amino-4-imidazolecarboxylate (R07405, EC 5.4.99.18). Catalysed by 5-(carboxyamino)imidazole ribonucleotide mutase: purE (G7051_07570).
8) 1-(5-Phospho-D-ribosyl)-5-amino-4-imidazolecarboxylate <=> 1-(5'-Phosphoribosyl)-5-amino-4-(N-succinocarboxamide)-imidazole. ATP + 1-(5-Phospho-D-ribosyl)-5-amino-4-imidazolecarboxylate + L-Aspartate <=> ADP + Orthophosphate + 1-(5'-Phosphoribosyl)-5-amino-4-(N-succinocarboxamide)-imidazole (R04591, EC 6.3.2.6). Catalysed by phosphoribosylaminoimidazole-succinocarboxamide synthase: G7051_14080.
9) 1-(5'-Phosphoribosyl)-5-amino-4-(N-succinocarboxamide)-imidazole <=> 1-(5'-Phosphoribosyl)-5-amino-4-imidazolecarboxamide. 1-(5'-Phosphoribosyl)-5-amino-4-(N-succinocarboxamide)-imidazole <=> Fumarate + 1-(5'-Phosphoribosyl)-5-amino-4-imidazolecarboxamide (R04559, EC 4.3.2.2). Catalysed by adenylosuccinate lyase: purB.
10) 1-(5'-Phosphoribosyl)-5-amino-4-imidazolecarboxamide <=> 1-(5'-Phosphoribosyl)-5-formamido-4-imidazolecarboxamide. 10-Formyltetrahydrofolate + 1-(5'-Phosphoribosyl)-5-amino-4-imidazolecarboxamide <=> Tetrahydrofolate + 1-(5'-Phosphoribosyl)-5-formamido-4-imidazolecarboxamide (R04560, EC 2.1.2.3). Catalysed by phosphoribosylaminoimidazolecarboxamide formyltransferase / IMP cyclohydrolase: purH (G7051_16055).
11) 1-(5'-Phosphoribosyl)-5-formamido-4-imidazolecarboxamide <=> IMP. IMP + H2O <=> 1-(5'-Phosphoribosyl)-5-formamido-4-imidazolecarboxamide (R01127, EC 3.5.4.10). Catalysed by phosphoribosylaminoimidazolecarboxamide formyltransferase / IMP cyclohydrolase: purH.

Reductive pentose phosphate cycle (Calvin cycle) (module M00165, partly present)
1) CO2 + D-Ribulose 1,5-bisphosphate <=> 3-Phospho-D-glycerate. Reaction R00024.
2) 3-Phospho-D-glycerate <=> 3-Phospho-D-glyceroyl phosphate. Reaction R01512 (G7051_02615), as in step 7 of module M00001.
3) 3-Phospho-D-glyceroyl phosphate <=> D-Glyceraldehyde 3-phosphate. Reaction R01061 (gap), as in step 6 of module M00001.
4) D-Glyceraldehyde 3-phosphate <=> Glycerone phosphate. Reaction R01015 (G7051_06605), as in step 5 of module M00001.
5) D-Glyceraldehyde 3-phosphate + Glycerone phosphate <=> D-Fructose 1,6-bisphosphate. Reaction R01068 (G7051_14050, G7051_15160), as in step 4 of module M00001.
6) D-Fructose 1,6-bisphosphate <=> D-Fructose 6-phosphate. D-Fructose 1,6-bisphosphate + H2O <=> D-Fructose 6-phosphate + Orthophosphate (R00762, EC 3.1.3.11). Catalysed by fructose-1,6-bisphosphatase I: fbp (G7051_15760).
7) D-Fructose 6-phosphate + D-Glyceraldehyde 3-phosphate <=> D-Erythrose 4-phosphate + D-Xylulose 5-phosphate. Reaction R01067 (G7051_16750), as in step 8 of module M00004.
8) D-Erythrose 4-phosphate + Glycerone phosphate <=> Sedoheptulose 1,7-bisphosphate. Sedoheptulose 1,7-bisphosphate <=> Glycerone phosphate + D-Erythrose 4-phosphate (R01829, EC 4.1.2.13). Catalysed by fructose-bisphosphate aldolase, class II: G7051_14050; fructose-bisphosphate aldolase, class I: G7051_15160.
9) From the product of step 7: D-Erythrose 4-phosphate + D-Fructose 6-phosphate <=> Sedoheptulose 7-phosphate + D-Glyceraldehyde 3-phosphate. Reaction R08575.
10) From the product of step 8: Sedoheptulose 1,7-bisphosphate <=> Sedoheptulose 7-phosphate. Reaction R01845.
11) Sedoheptulose 7-phosphate + D-Glyceraldehyde 3-phosphate <=> D-Ribose 5-phosphate + D-Xylulose 5-phosphate. Reaction R01641 (G7051_16750), as in step 6 of module M00004.
12) D-Ribose 5-phosphate <=> D-Ribulose 5-phosphate. Reaction R01056 (rpiB), as in step 5 of module M00004.
13) From the product of step 11: D-Xylulose 5-phosphate <=> D-Ribulose 5-phosphate. Reaction R01529 (G7051_05075), as in step 4 of module M00004.
14) D-Ribulose 5-phosphate <=> D-Ribulose 1,5-bisphosphate. Reaction R01523.

KDO2-lipid A biosynthesis, Raetz pathway, LpxL-LpxM type (module M00060, partly present)
1) UDP-N-acetyl-alpha-D-glucosamine <=> UDP-3-O-(3-hydroxytetradecanoyl)-N-acetylglucosamine. (3R)-3-Hydroxytetradecanoyl-[acyl-carrier protein] + UDP-N-acetyl-alpha-D-glucosamine <=> Acyl-carrier protein + UDP-3-O-(3-hydroxytetradecanoyl)-N-acetylglucosamine (R04567, EC 2.3.1.129). Catalysed by UDP-N-acetylglucosamine acyltransferase: lpxA (G7051_09315).
2) UDP-3-O-(3-hydroxytetradecanoyl)-N-acetylglucosamine <=> UDP-3-O-(3-hydroxytetradecanoyl)-D-glucosamine. UDP-3-O-(3-hydroxytetradecanoyl)-N-acetylglucosamine + H2O <=> UDP-3-O-(3-hydroxytetradecanoyl)-D-glucosamine + Acetate (R04587, EC 3.5.1.108). Catalysed by UDP-3-O-[3-hydroxymyristoyl] N-acetylglucosamine deacetylase: G7051_14830; UDP-3-O-[3-hydroxymyristoyl] N-acetylglucosamine deacetylase / 3-hydroxyacyl-[acyl-carrier-protein] dehydratase: G7051_09320.
3) UDP-3-O-(3-hydroxytetradecanoyl)-D-glucosamine <=> UDP-2,3-bis(3-hydroxytetradecanoyl)glucosamine. UDP-3-O-(3-hydroxytetradecanoyl)-D-glucosamine + (3R)-3-Hydroxytetradecanoyl-[acyl-carrier protein] <=> UDP-2,3-bis(3-hydroxytetradecanoyl)glucosamine + Acyl-carrier protein (R04550, EC 2.3.1.191). Catalysed by UDP-3-O-[3-hydroxymyristoyl] glucosamine N-acyltransferase: lpxD (G7051_09325).
4) UDP-2,3-bis(3-hydroxytetradecanoyl)glucosamine <=> Lipid X. UDP-2,3-bis(3-hydroxytetradecanoyl)glucosamine + H2O <=> UMP + Lipid X (R04549, EC 3.6.1.54). Catalysed by UDP-2,3-diacylglucosamine hydrolase: G7051_16940.
5) UDP-2,3-bis(3-hydroxytetradecanoyl)glucosamine + Lipid X <=> Lipid A disaccharide. UDP-2,3-bis(3-hydroxytetradecanoyl)glucosamine + Lipid X <=> UDP + Lipid A disaccharide (R04606, EC 2.4.1.182). Catalysed by lipid-A-disaccharide synthase: lpxB (G7051_04125).
6) Lipid A disaccharide <=> 2,3,2'3'-Tetrakis(3-hydroxytetradecanoyl)-D-glucosaminyl-1,6-beta-D-glucosamine 1,4'-bisphosphate. ATP + Lipid A disaccharide <=> ADP + 2,3,2'3'-Tetrakis(3-hydroxytetradecanoyl)-D-glucosaminyl-1,6-beta-D-glucosamine 1,4'-bisphosphate (R04657, EC 2.7.1.130). Catalysed by tetraacyldisaccharide 4'-kinase: lpxK (G7051_05815).
7) 2,3,2'3'-Tetrakis(3-hydroxytetradecanoyl)-D-glucosaminyl-1,6-beta-D-glucosamine 1,4'-bisphosphate <=> 3-Deoxy-D-manno-octulosonyl-lipid IV(A). 2,3,2'3'-Tetrakis(3-hydroxytetradecanoyl)-D-glucosaminyl-1,6-beta-D-glucosamine 1,4'-bisphosphate + CMP-3-deoxy-D-manno-octulosonate <=> 3-Deoxy-D-manno-octulosonyl-lipid IV(A) + CMP (R04658, EC 2.4.99.12). Catalysed by 3-deoxy-D-manno-octulosonic-acid transferase: G7051_04150.
8) 3-Deoxy-D-manno-octulosonyl-lipid IV(A) <=> KDO2-lipid IVA. 3-Deoxy-D-manno-octulosonyl-lipid IV(A) + CMP-3-deoxy-D-manno-octulosonate <=> KDO2-lipid IVA + CMP (R05074, EC 2.4.99.13). Catalysed by 3-deoxy-D-manno-octulosonic-acid transferase: G7051_04150.
9) KDO2-lipid IVA <=> Lauroyl-KDO2-lipid IV(A). Dodecanoyl-[acyl-carrier protein] + KDO2-lipid IVA <=> Lauroyl-KDO2-lipid IV(A) + Acyl-carrier protein (R05146, EC 2.3.1.241). Catalysed by Kdo2-lipid IVA lauroyltransferase/acyltransferase: G7051_17220.
10) Lauroyl-KDO2-lipid IV(A) <=> KDO2-lipid A. Reaction R05075.

Deoxyribonucleotide biosynthesis, ADP/GDP/CDP/UDP => dATP/dGTP/dCTP/dUTP (module M00053, partly present)
1) ADP <=> dADP. dADP + Thioredoxin disulfide + H2O <=> Thioredoxin + ADP (R02017, EC 1.17.4.1). Catalysed by ribonucleoside-diphosphate reductase alpha chain: G7051_18120.
2) dADP <=> dATP. ATP + dADP <=> ADP + dATP (R01137, EC 2.7.4.6). Catalysed by nucleoside-diphosphate kinase: ndk.
3) New starting compound: GDP <=> dGDP. dGDP + Thioredoxin disulfide + H2O <=> GDP + Thioredoxin (R02019, EC 1.17.4.1). Catalysed by ribonucleoside-diphosphate reductase alpha chain: G7051_18120.
4) dGDP <=> dGTP. ATP + dGDP <=> ADP + dGTP (R01857, EC 2.7.4.6). Catalysed by nucleoside-diphosphate kinase: ndk.
5) New starting compound: CDP <=> dCDP. dCDP + Thioredoxin disulfide + H2O <=> Thioredoxin + CDP (R02024, EC 1.17.4.1). Catalysed by ribonucleoside-diphosphate reductase alpha chain: G7051_18120.
6) dCDP <=> dCTP. ATP + dCDP <=> ADP + dCTP (R02326, EC 2.7.4.6). Catalysed by nucleoside-diphosphate kinase: ndk.
7) New starting compound: UDP <=> dUDP. dUDP + Thioredoxin disulfide + H2O <=> Thioredoxin + UDP (R02018, EC 1.17.4.1). Catalysed by ribonucleoside-diphosphate reductase alpha chain: G7051_18120.
8) dUDP <=> dUTP. ATP + dUDP <=> ADP + dUTP (R02331, EC 2.7.4.6). Catalysed by nucleoside-diphosphate kinase: ndk.

Methionine biosynthesis, aspartate => homoserine => methionine (module M00017, partly present)
1) L-Aspartate <=> 4-Phospho-L-aspartate. Reaction R00480 (G7051_13695, G7051_15270, thrA), as in step 1 of module M00527.
2) 4-Phospho-L-aspartate <=> L-Aspartate 4-semialdehyde. Reaction R02291 (G7051_03480), as in step 2 of module M00527.
3) L-Aspartate 4-semialdehyde <=> L-Homoserine. L-Homoserine + NAD+ <=> L-Aspartate 4-semialdehyde + NADH + H+ (R01773, EC 1.1.1.3). Catalysed by bifunctional aspartokinase / homoserine dehydrogenase 1: thrA. Alternatively: L-Homoserine + NADP+ <=> L-Aspartate 4-semialdehyde + NADPH + H+ (R01775, EC 1.1.1.3). Catalysed by bifunctional aspartokinase / homoserine dehydrogenase 1: thrA.
4) L-Homoserine <=> O-Succinyl-L-homoserine. Succinyl-CoA + L-Homoserine <=> CoA + O-Succinyl-L-homoserine (R01777, EC 2.3.1.46). Catalysed by homoserine O-succinyltransferase/O-acetyltransferase: metA (G7051_15920).
5) O-Succinyl-L-homoserine <=> L-Cystathionine. Reaction R03260.
6) From the product of step 3: L-Homoserine <=> O-Phospho-L-homoserine. Reaction R01771.
7) O-Phospho-L-homoserine <=> L-Cystathionine. Reaction R13363.
8) L-Cystathionine <=> L-Homocysteine. L-Cystathionine + H2O <=> L-Homocysteine + Ammonia + Pyruvate (R01286, EC 4.4.1.13). Catalysed by cysteine-S-conjugate beta-lyase: G7051_15725.
9) L-Homocysteine <=> L-Methionine. 5-Methyltetrahydrofolate + L-Homocysteine <=> Tetrahydrofolate + L-Methionine (R00946, EC 2.1.1.13). Catalysed by 5-methyltetrahydrofolate--homocysteine methyltransferase: metH (G7051_03985).

De novo pyrimidine biosynthesis, glutamine (+ PRPP) => UMP (module M00051, partly present)
1) L-Glutamine <=> Carbamoyl phosphate. 2 ATP + L-Glutamine + HCO3- + H2O <=> 2 ADP + Orthophosphate + L-Glutamate + Carbamoyl phosphate (R00575, EC 6.3.5.5). Catalysed by carbamoyl-phosphate synthase large subunit: G7051_08245.
2) Carbamoyl phosphate <=> N-Carbamoyl-L-aspartate. Carbamoyl phosphate + L-Aspartate <=> Orthophosphate + N-Carbamoyl-L-aspartate (R01397, EC 2.1.3.2). Catalysed by aspartate carbamoyltransferase catalytic subunit: pyrB (G7051_14135); aspartate carbamoyltransferase regulatory subunit: G7051_14130.
3) N-Carbamoyl-L-aspartate <=> (S)-Dihydroorotate. (S)-Dihydroorotate + H2O <=> N-Carbamoyl-L-aspartate (R01993, EC 3.5.2.3). Catalysed by dihydroorotase: G7051_08090.
4) (S)-Dihydroorotate <=> Orotate. (S)-Dihydroorotate + NAD+ <=> Orotate + H+ + NADH (R01869, EC 1.3.1.14). Catalysed by dihydroorotate dehydrogenase (NAD+) catalytic subunit: G7051_16295.
5) Orotate + 5-Phospho-alpha-D-ribose 1-diphosphate <=> Orotidine 5'-phosphate. Orotidine 5'-phosphate + Diphosphate <=> Orotate + 5-Phospho-alpha-D-ribose 1-diphosphate (R01870, EC 2.4.2.10). Catalysed by orotate phosphoribosyltransferase: G7051_18095.
6) Orotidine 5'-phosphate <=> UMP. Orotidine 5'-phosphate <=> UMP + CO2 (R00965, EC 4.1.1.23). Catalysed by orotidine-5'-phosphate decarboxylase: pyrF (G7051_16960).

Menaquinone biosynthesis, chorismate (+ polyprenyl-PP) => menaquinol (module M00116, partly present)
1) Chorismate <=> Isochorismate (R01717, EC 5.4.4.2). Catalysed by isochorismate synthase: G7051_08230.
2) Isochorismate <=> 2-Succinyl-5-enolpyruvyl-6-hydroxy-3-cyclohexene-1-carboxylate. Isochorismate + 2-Oxoglutarate <=> 2-Succinyl-5-enolpyruvyl-6-hydroxy-3-cyclohexene-1-carboxylate + CO2 (R08165, EC 2.2.1.9). Catalysed by 2-succinyl-5-enolpyruvyl-6-hydroxy-3-cyclohexene-1-carboxylate synthase: menD (G7051_08225).
3) 2-Succinyl-5-enolpyruvyl-6-hydroxy-3-cyclohexene-1-carboxylate <=> (1R,6R)-6-Hydroxy-2-succinylcyclohexa-2,4-diene-1-carboxylate. Reaction R08166.
4) (1R,6R)-6-Hydroxy-2-succinylcyclohexa-2,4-diene-1-carboxylate <=> 2-Succinylbenzoate. Reaction R04031.
5) 2-Succinylbenzoate <=> 2-Succinylbenzoyl-CoA. ATP + 2-Succinylbenzoate + CoA <=> AMP + Diphosphate + 2-Succinylbenzoyl-CoA (R04030, EC 6.2.1.26). Catalysed by o-succinylbenzoate---CoA ligase: G7051_08210.
6) 2-Succinylbenzoyl-CoA <=> 1,4-Dihydroxy-2-naphthoyl-CoA. 2-Succinylbenzoyl-CoA <=> 1,4-Dihydroxy-2-naphthoyl-CoA + H2O (R07263, EC 4.1.3.36). Catalysed by naphthoate synthase: menB (G7051_08220).
7) 1,4-Dihydroxy-2-naphthoyl-CoA <=> 1,4-Dihydroxy-2-naphthoate. Reaction R07262.
8) 1,4-Dihydroxy-2-naphthoate + all-trans-Polyprenyl diphosphate <=> Demethylmenaquinol. all-trans-Polyprenyl diphosphate + 1,4-Dihydroxy-2-naphthoate <=> Demethylmenaquinol + Diphosphate + CO2 (R10757, EC 2.5.1.74). Catalysed by 1,4-dihydroxy-2-naphthoate polyprenyltransferase: menA (G7051_13685).
9) Demethylmenaquinol <=> Menaquinol. Demethylmenaquinol + S-Adenosyl-L-methionine <=> Menaquinol + S-Adenosyl-L-homocysteine (R09736, EC 2.1.1.163). Catalysed by demethylmenaquinone methyltransferase / 2-methoxy-6-polyprenyl-1,4-benzoquinol methylase: ubiE (G7051_14095).

Pimeloyl-ACP biosynthesis, BioC-BioH pathway, malonyl-ACP => pimeloyl-ACP (module M00572, partly present)
1) Malonyl-[acyl-carrier protein] <=> Malonyl-[acp] methyl ester. Reaction R09543.
2) Malonyl-[acp] methyl ester <=> 3-Ketoglutaryl-[acp] methyl ester. Malonyl-[acp] methyl ester + Malonyl-[acyl-carrier protein] <=> 3-Ketoglutaryl-[acp] methyl ester + CO2 + Acyl-carrier protein (R10115, EC 2.3.1.179). Catalysed by 3-oxoacyl-[acyl-carrier-protein] synthase II: fabF.
3) 3-Ketoglutaryl-[acp] methyl ester <=> 3-Hydroxyglutaryl-[acp] methyl ester. 3-Ketoglutaryl-[acp] methyl ester + NADPH + H+ <=> 3-Hydroxyglutaryl-[acp] methyl ester + NADP+ (R10116, EC 1.1.1.100). Catalysed by 3-oxoacyl-[acyl-carrier protein] reductase: fabG.
4) 3-Hydroxyglutaryl-[acp] methyl ester <=> Enoylglutaryl-[acp] methyl ester. Reaction R10117.
5) Enoylglutaryl-[acp] methyl ester <=> Glutaryl-[acp] methyl ester. Enoylglutaryl-[acp] methyl ester + NADPH + H+ <=> Glutaryl-[acp] methyl ester + NADP+ (R10118, EC 1.3.1.10). Catalysed by enoyl-[acyl-carrier protein] reductase I: G7051_05115.
6) Glutaryl-[acp] methyl ester <=> 3-Ketopimeloyl-[acp] methyl ester. Glutaryl-[acp] methyl ester + Malonyl-[acyl-carrier protein] <=> 3-Ketopimeloyl-[acp] methyl ester + CO2 + Acyl-carrier protein (R10119, EC 2.3.1.179). Catalysed by 3-oxoacyl-[acyl-carrier-protein] synthase II: fabF.
7) 3-Ketopimeloyl-[acp] methyl ester <=> 3-Hydroxypimeloyl-[acp] methyl ester. 3-Ketopimeloyl-[acp] methyl ester + NADPH + H+ <=> 3-Hydroxypimeloyl-[acp] methyl ester + NADP+ (R10120, EC 1.1.1.100). Catalysed by 3-oxoacyl-[acyl-carrier protein] reductase: fabG.
8) 3-Hydroxypimeloyl-[acp] methyl ester <=> Enoylpimeloyl-[acp] methyl ester. Reaction R10121.
9) Enoylpimeloyl-[acp] methyl ester <=> Pimeloyl-[acyl-carrier protein] methyl ester. Enoylpimeloyl-[acp] methyl ester + NADPH + H+ <=> Pimeloyl-[acyl-carrier protein] methyl ester + NADP+ (R10122, EC 1.3.1.10). Catalysed by enoyl-[acyl-carrier protein] reductase I: G7051_05115.
10) Pimeloyl-[acyl-carrier protein] methyl ester <=> Pimeloyl-[acyl-carrier protein]. Reaction R09725.

Arginine biosynthesis, glutamate => acetylcitrulline => arginine (module M00845, partly present)
1) L-Glutamate <=> N-Acetyl-L-glutamate. Reaction R00259.
2) N-Acetyl-L-glutamate <=> N-Acetyl-L-glutamate 5-phosphate. ATP + N-Acetyl-L-glutamate <=> ADP + N-Acetyl-L-glutamate 5-phosphate (R02649, EC 2.7.2.8). Catalysed by acetylglutamate kinase: argB (G7051_07015).
3) N-Acetyl-L-glutamate 5-phosphate <=> N-Acetyl-L-glutamate 5-semialdehyde. N-Acetyl-L-glutamate 5-semialdehyde + Orthophosphate + NADP+ <=> N-Acetyl-L-glutamate 5-phosphate + NADPH + H+ (R03443, EC 1.2.1.38). Catalysed by N-acetyl-gamma-glutamyl-phosphate reductase: G7051_16185.
4) N-Acetyl-L-glutamate 5-semialdehyde <=> N-Acetylornithine. N-Acetylornithine + 2-Oxoglutarate <=> N-Acetyl-L-glutamate 5-semialdehyde + L-Glutamate (R02283, EC 2.6.1.11). Catalysed by acetylornithine/N-succinyldiaminopimelate aminotransferase: G7051_16195.
5) N-Acetylornithine + Carbamoyl phosphate <=> N-Acetyl-L-citrulline. Reaction R07245.
6) N-Acetyl-L-citrulline <=> L-Citrulline. N-Acetyl-L-citrulline + H2O <=> Acetate + L-Citrulline (R09107, EC 3.5.1.16). Catalysed by acetylornithine deacetylase: G7051_05705.
7) L-Citrulline + L-Aspartate <=> N-(L-Arginino)succinate. ATP + L-Citrulline + L-Aspartate <=> AMP + Diphosphate + N-(L-Arginino)succinate (R01954, EC 6.3.4.5). Catalysed by argininosuccinate synthase: argG (G7051_16175).
8) N-(L-Arginino)succinate <=> L-Arginine + Fumarate. N-(L-Arginino)succinate <=> Fumarate + L-Arginine (R01086, EC 4.3.2.1). Catalysed by argininosuccinate lyase: argH (G7051_18105).

Shikimate pathway, phosphoenolpyruvate + erythrose-4P => chorismate (module M00022, partly present)
1) Phosphoenolpyruvate + D-Erythrose 4-phosphate <=> 2-Dehydro-3-deoxy-D-arabino-heptonate 7-phosphate. Reaction R01826.
2) 2-Dehydro-3-deoxy-D-arabino-heptonate 7-phosphate <=> 3-Dehydroquinate. 2-Dehydro-3-deoxy-D-arabino-heptonate 7-phosphate <=> 3-Dehydroquinate + Orthophosphate (R03083, EC 4.2.3.4). Catalysed by 3-dehydroquinate synthase: aroB (G7051_15295).
3) 3-Dehydroquinate <=> 3-Dehydroshikimate. 3-Dehydroquinate <=> 3-Dehydroshikimate + H2O (R03084, EC 4.2.1.10). Catalysed by 3-dehydroquinate dehydratase II: aroQ (G7051_05995).
4) 3-Dehydroshikimate <=> Shikimate. Reaction R02413.
5) Shikimate <=> Shikimate 3-phosphate. ATP + Shikimate <=> ADP + Shikimate 3-phosphate (R02412, EC 2.7.1.71). Catalysed by shikimate kinase: G7051_17120.
6) Shikimate 3-phosphate <=> 5-O-(1-Carboxyvinyl)-3-phosphoshikimate. Phosphoenolpyruvate + Shikimate 3-phosphate <=> Orthophosphate + 5-O-(1-Carboxyvinyl)-3-phosphoshikimate (R03460, EC 2.5.1.19). Catalysed by 3-phosphoshikimate 1-carboxyvinyltransferase: G7051_04070.
7) 5-O-(1-Carboxyvinyl)-3-phosphoshikimate <=> Chorismate. 5-O-(1-Carboxyvinyl)-3-phosphoshikimate <=> Chorismate + Orthophosphate (R01714, EC 4.2.3.5). Catalysed by chorismate synthase: aroC (G7051_01305).

Heme biosynthesis, plants and bacteria, glutamate => heme (module M00121, partly present)
1) L-Glutamate <=> L-Glutamyl-tRNA(Glu). tRNA(Glu) + L-Glutamate + ATP <=> L-Glutamyl-tRNA(Glu) + Diphosphate + AMP (R05578, EC 6.1.1.17). Catalysed by glutamyl-tRNA synthetase: G7051_04145.
2) L-Glutamyl-tRNA(Glu) <=> (S)-4-Amino-5-oxopentanoate. Reaction R04109.
3) (S)-4-Amino-5-oxopentanoate <=> 5-Aminolevulinate. Reaction R02272.
4) 5-Aminolevulinate <=> Porphobilinogen. Reaction R00036.
5) Porphobilinogen <=> Hydroxymethylbilane. Reaction R00084.
6) Hydroxymethylbilane <=> Uroporphyrinogen III. Hydroxymethylbilane <=> Uroporphyrinogen III + H2O (R03165, EC 4.2.1.75). Catalysed by uroporphyrinogen-III synthase: G7051_13745.
7) Uroporphyrinogen III <=> Coproporphyrinogen III. Reaction R03197.
8) Coproporphyrinogen III <=> Protoporphyrinogen IX. Coproporphyrinogen III + 2 S-Adenosyl-L-methionine <=> Protoporphyrinogen IX + 2 CO2 + 2 L-Methionine + 2 5'-Deoxyadenosine (R06895, EC 1.3.98.3). Catalysed by oxygen-independent coproporphyrinogen III oxidase: hemN (G7051_12500).
9) Protoporphyrinogen IX <=> Protoporphyrin. Protoporphyrinogen IX + 3 Oxygen <=> Protoporphyrin + 3 Hydrogen peroxide (R03222, EC 1.3.3.4). Catalysed by protoporphyrinogen/coproporphyrinogen III oxidase: hemG (G7051_06645).
10) Protoporphyrin <=> Heme. Protoporphyrin + Fe2+ <=> Heme + 2 H+ (R00310, EC 4.98.1.1). Catalysed by protoporphyrin/coproporphyrin ferrochelatase: hemH (G7051_02380), hemH (G7051_05580).

Pyrimidine deoxyribonucleotide biosynthesis, UDP => dTTP (module M00938, partly present)
1) UDP <=> dUDP. Reaction R02018 (G7051_18120), as in step 7 of module M00053.
2) dUDP <=> dUTP. Reaction R02331 (ndk), as in step 8 of module M00053.
3) dUTP <=> dUMP. dUTP + H2O <=> dUMP + Diphosphate (R02100, EC 3.6.1.23). Catalysed by dUTP diphosphatase: dut (G7051_05755).
4) dUMP <=> dTMP. dUMP + 5,10-Methylenetetrahydrofolate <=> Dihydrofolate + dTMP (R02101, EC 2.1.1.45). Catalysed by thymidylate synthase: G7051_14200.
5) dTMP <=> dTDP. Reaction R02094.
6) dTDP <=> dTTP. ATP + dTDP <=> ADP + dTTP (R02093, EC 2.7.4.6). Catalysed by nucleoside-diphosphate kinase: ndk.

Glucuronate degradation, glucuronate => pyruvate + glyceraldehyde-3P (module M00061, partly present)
1) D-Glucuronate <=> D-Fructuronate (R01482, EC 5.3.1.12). Catalysed by glucuronate isomerase: uxaC.
2) D-Fructuronate <=> D-Mannonate. Reaction R02454.
3) D-Mannonate <=> 2-Dehydro-3-deoxy-D-gluconate. D-Mannonate <=> 2-Dehydro-3-deoxy-D-gluconate + H2O (R05606, EC 4.2.1.8). Catalysed by mannonate dehydratase: uxuA (G7051_14270), uxuA (G7051_15240).
4) 2-Dehydro-3-deoxy-D-gluconate <=> 2-Dehydro-3-deoxy-6-phospho-D-gluconate. Reaction R01541 (G7051_02730, G7051_15245), as in step 4 of module M00631.
5) 2-Dehydro-3-deoxy-6-phospho-D-gluconate <=> Pyruvate + D-Glyceraldehyde 3-phosphate. Reaction R05605 (G7051_02740, G7051_15250), as in step 5 of module M00631.

Pantothenate biosynthesis, valine/L-aspartate => pantothenate (module M00119, partly present)
1) L-Valine <=> 3-Methyl-2-oxobutanoic acid. Reaction R01214 (G7051_08405), as in step 5 of module M00019.
2) 3-Methyl-2-oxobutanoic acid <=> 2-Dehydropantoate. 5,10-Methylenetetrahydrofolate + 3-Methyl-2-oxobutanoic acid + H2O <=> Tetrahydrofolate + 2-Dehydropantoate (R01226, EC 2.1.2.11). Catalysed by 3-methyl-2-oxobutanoate hydroxymethyltransferase: panB (G7051_09240).
3) 2-Dehydropantoate <=> (R)-Pantoate. Reaction R02472.
4) New starting compound: L-Aspartate <=> beta-Alanine. L-Aspartate <=> beta-Alanine + CO2 (R00489, EC 4.1.1.11, 4.1.1.15). Catalysed by aspartate 1-decarboxylase: G7051_00050; glutamate decarboxylase: G7051_14545.
5) (R)-Pantoate + beta-Alanine <=> Pantothenate. ATP + (R)-Pantoate + beta-Alanine <=> AMP + Diphosphate + Pantothenate (R02473, EC 6.3.2.1). Catalysed by pantoate--beta-alanine ligase: G7051_00055.

Pyridoxal phosphate biosynthesis, erythrose-4P => pyridoxal-P (module M00124, partly present)
1) D-Erythrose 4-phosphate <=> 4-Phospho-D-erythronate. Reaction R01825.
2) 4-Phospho-D-erythronate <=> 2-Oxo-3-hydroxy-4-phosphobutanoate. 4-Phospho-D-erythronate + NAD+ <=> 2-Oxo-3-hydroxy-4-phosphobutanoate + NADH + H+ (R04210, EC 1.1.1.290). Catalysed by erythronate-4-phosphate dehydrogenase: pdxB (G7051_06625).
3) 2-Oxo-3-hydroxy-4-phosphobutanoate <=> O-Phospho-4-hydroxy-L-threonine. O-Phospho-4-hydroxy-L-threonine + 2-Oxoglutarate <=> 2-Oxo-3-hydroxy-4-phosphobutanoate + L-Glutamate (R05085, EC 2.6.1.52). Catalysed by phosphoserine aminotransferase: serC.
4) O-Phospho-4-hydroxy-L-threonine <=> 2-Amino-3-oxo-4-phosphonooxybutyrate. Reaction R05681.
5) 2-Amino-3-oxo-4-phosphonooxybutyrate <=> 3-Amino-2-oxopropyl phosphate. Reaction R07406.
6) 3-Amino-2-oxopropyl phosphate <=> Pyridoxine phosphate. 3-Amino-2-oxopropyl phosphate + 1-Deoxy-D-xylulose 5-phosphate <=> Pyridoxine phosphate + Orthophosphate + 2 H2O (R05838, EC 2.6.99.2). Catalysed by pyridoxine 5-phosphate synthase: G7051_03040.
7) Pyridoxine phosphate <=> Pyridoxal phosphate. Pyridoxine phosphate + Oxygen <=> Hydrogen peroxide + Pyridoxal phosphate (R00278, EC 1.4.3.5). Catalysed by pyridoxamine 5'-phosphate oxidase: pdxH (G7051_03760).

Fatty acid biosynthesis, initiation (module M00082, partly present)
1) Acetyl-CoA <=> Malonyl-CoA. ATP + Acetyl-CoA + HCO3- <=> ADP + Orthophosphate + Malonyl-CoA (R00742, EC 6.4.1.2). Catalysed by acetyl-CoA carboxylase, biotin carboxylase subunit: G7051_03850.
2) Malonyl-CoA <=> Malonyl-[acyl-carrier protein]. Malonyl-CoA + Acyl-carrier protein <=> CoA + Malonyl-[acyl-carrier protein] (R01626, EC 2.3.1.39). Catalysed by [acyl-carrier-protein] S-malonyltransferase: fabD (G7051_11460).
3) From the substrate of step 1: Acetyl-CoA <=> Acetyl-[acyl-carrier protein]. Reaction R01624.
4) Acetyl-[acyl-carrier protein] + Malonyl-[acyl-carrier protein] <=> Acetoacetyl-[acp]. Reaction R04355 (fabF), as in step 1 of module M00083.
- Alternative to steps 3-4: Acetyl-CoA + Malonyl-[acyl-carrier protein] <=> Acetoacetyl-[acp]. Acetyl-CoA + Malonyl-[acyl-carrier protein] <=> Acetoacetyl-[acp] + CoA + CO2 (R10707, EC 2.3.1.180). Catalysed by 3-oxoacyl-[acyl-carrier-protein] synthase III: G7051_01365, G7051_11310.

Adenine ribonucleotide degradation, AMP => Urate (module M00958, partly present)
1) AMP <=> IMP. Reaction R00181.
2) IMP <=> Inosine. IMP + H2O <=> Inosine + Orthophosphate (R01126, EC 3.1.3.5). Catalysed by 5'-nucleotidase: G7051_09040; 5'/3'-nucleotidase: surE (G7051_04120).
3) From the substrate of step 1: AMP <=> Adenosine. AMP + H2O <=> Adenosine + Orthophosphate (R00183, EC 3.1.3.5). Catalysed by 5'-nucleotidase: G7051_09040; 5'/3'-nucleotidase: surE.
4) Adenosine <=> Inosine. Adenosine + H2O <=> Inosine + Ammonia (R01560, EC 3.5.4.4). Catalysed by purine-nucleoside/S-methyl-5'-thioadenosine phosphorylase / adenosine deaminase: pgeF (G7051_13350).
